Exchange and demand reactions in an organism or community that the file does not name (part 2 of 7)
Subsystem of modelKMX_Insulin (edkerk/pcSecYeastSpecies), a genome-scale metabolic model of an organism or community that the file does not name. It holds 10906 reactions.

Boundary reactions, cytoplasm, leaves the system: r 0759 1 complex; r 0759 2 complex; r 0760 1 complex; r 0760 2 complex; r 0761 1 fwd complex; r 0761 1 rvs complex; r 0761 2 fwd complex; r 0761 2 rvs complex; r 0762 complex; r 0763 complex; r 0764 complex; r 0765 complex; r 0766 fwd complex; r 0766 rvs complex; r 0767 complex; r 0768 fwd complex; r 0768 rvs complex; r 0769 fwd complex; r 0769 rvs complex; r 0770 complex; r 0771 fwd complex; r 0771 rvs complex; r 0772 fwd complex; r 0772 rvs complex; r 0773 fwd complex; r 0773 rvs complex; r 0774 1 fwd complex; r 0774 1 rvs complex; r 0774 2 fwd complex; r 0774 2 rvs complex; r 0774 3 fwd complex; r 0774 3 rvs complex; r 0774 4 fwd complex; r 0774 4 rvs complex; r 0774 5 fwd complex; r 0774 5 rvs complex; r 0775 fwd complex; r 0775 rvs complex; r 0776 1 fwd complex; r 0776 1 rvs complex; r 0776 2 fwd complex; r 0776 2 rvs complex; r 0776 3 fwd complex; r 0776 3 rvs complex; r 0776 4 fwd complex; r 0776 4 rvs complex; r 0776 5 fwd complex; r 0776 5 rvs complex; r 0777 1 fwd complex; r 0777 1 rvs complex; r 0777 2 fwd complex; r 0777 2 rvs complex; r 0777 3 fwd complex; r 0777 3 rvs complex; r 0777 4 fwd complex; r 0777 4 rvs complex; r 0777 5 fwd complex; r 0777 5 rvs complex; r 0778 1 fwd complex; r 0778 1 rvs complex; r 0778 2 fwd complex; r 0778 2 rvs complex; r 0778 3 fwd complex; r 0778 3 rvs complex; r 0778 4 fwd complex; r 0778 4 rvs complex; r 0778 5 fwd complex; r 0778 5 rvs complex; r 0779 1 fwd complex; r 0779 1 rvs complex; r 0779 2 fwd complex; r 0779 2 rvs complex; r 0779 3 fwd complex; r 0779 3 rvs complex; r 0779 4 fwd complex; r 0779 4 rvs complex; r 0779 5 fwd complex; r 0779 5 rvs complex; r 0780 1 fwd complex; r 0780 1 rvs complex; r 0780 2 fwd complex; r 0780 2 rvs complex; r 0780 3 fwd complex; r 0780 3 rvs complex; r 0780 4 fwd complex; r 0780 4 rvs complex; r 0780 5 fwd complex; r 0780 5 rvs complex; r 0781 1 fwd complex; r 0781 1 rvs complex; r 0781 2 fwd complex; r 0781 2 rvs complex; r 0781 3 fwd complex; r 0781 3 rvs complex; r 0781 4 fwd complex; r 0781 4 rvs complex; r 0781 5 fwd complex; r 0781 5 rvs complex; r 0782 1 fwd complex; r 0782 1 rvs complex; r 0782 2 fwd complex; r 0782 2 rvs complex; r 0782 3 fwd complex; r 0782 3 rvs complex; r 0782 4 fwd complex; r 0782 4 rvs complex; r 0782 5 fwd complex; r 0782 5 rvs complex; r 0783 1 fwd complex; r 0783 1 rvs complex; r 0783 2 fwd complex; r 0783 2 rvs complex; r 0783 3 fwd complex; r 0783 3 rvs complex; r 0783 4 fwd complex; r 0783 4 rvs complex; r 0783 5 fwd complex; r 0783 5 rvs complex; r 0784 fwd complex; r 0784 rvs complex; r 0785 1 fwd complex; r 0785 1 rvs complex; r 0785 2 fwd complex; r 0785 2 rvs complex; r 0785 3 fwd complex; r 0785 3 rvs complex; r 0785 4 fwd complex; r 0785 4 rvs complex; r 0785 5 fwd complex; r 0785 5 rvs complex; r 0785 6 fwd complex; r 0785 6 rvs complex; r 0785 7 fwd complex; r 0785 7 rvs complex; r 0786 1 fwd complex; r 0786 1 rvs complex; r 0786 2 fwd complex; r 0786 2 rvs complex; r 0786 3 fwd complex; r 0786 3 rvs complex; r 0786 4 fwd complex; r 0786 4 rvs complex; r 0786 5 fwd complex; r 0786 5 rvs complex; r 0787 1 fwd complex; r 0787 1 rvs complex; r 0787 2 fwd complex; r 0787 2 rvs complex; r 0787 3 fwd complex; r 0787 3 rvs complex.

Boundary reactions, cytoplasm, leaves the system: r 0787 4 fwd complex; r 0787 4 rvs complex; r 0787 5 fwd complex; r 0787 5 rvs complex; r 0788 1 fwd complex; r 0788 1 rvs complex; r 0788 2 fwd complex; r 0788 2 rvs complex; r 0788 3 fwd complex; r 0788 3 rvs complex; r 0788 4 fwd complex; r 0788 4 rvs complex; r 0788 5 fwd complex; r 0788 5 rvs complex; r 0789 1 fwd complex; r 0789 1 rvs complex; r 0789 2 fwd complex; r 0789 2 rvs complex; r 0789 3 fwd complex; r 0789 3 rvs complex; r 0789 4 fwd complex; r 0789 4 rvs complex; r 0789 5 fwd complex; r 0789 5 rvs complex; r 0790 1 fwd complex; r 0790 1 rvs complex; r 0790 2 fwd complex; r 0790 2 rvs complex; r 0790 3 fwd complex; r 0790 3 rvs complex; r 0790 4 fwd complex; r 0790 4 rvs complex; r 0790 5 fwd complex; r 0790 5 rvs complex; r 0791 1 fwd complex; r 0791 1 rvs complex; r 0791 2 fwd complex; r 0791 2 rvs complex; r 0791 3 fwd complex; r 0791 3 rvs complex; r 0791 4 fwd complex; r 0791 4 rvs complex; r 0791 5 fwd complex; r 0791 5 rvs complex; r 0792 1 fwd complex; r 0792 1 rvs complex; r 0792 2 fwd complex; r 0792 2 rvs complex; r 0792 3 fwd complex; r 0792 3 rvs complex; r 0792 4 fwd complex; r 0792 4 rvs complex; r 0792 5 fwd complex; r 0792 5 rvs complex; r 0793 1 fwd complex; r 0793 1 rvs complex; r 0793 2 fwd complex; r 0793 2 rvs complex; r 0793 3 fwd complex; r 0793 3 rvs complex; r 0793 4 fwd complex; r 0793 4 rvs complex; r 0793 5 fwd complex; r 0793 5 rvs complex; r 0794 1 fwd complex; r 0794 1 rvs complex; r 0794 2 fwd complex; r 0794 2 rvs complex; r 0794 3 fwd complex; r 0794 3 rvs complex; r 0794 4 fwd complex; r 0794 4 rvs complex; r 0794 5 fwd complex; r 0794 5 rvs complex; r 0795 1 fwd complex; r 0795 1 rvs complex; r 0795 2 fwd complex; r 0795 2 rvs complex; r 0795 3 fwd complex; r 0795 3 rvs complex; r 0795 4 fwd complex; r 0795 4 rvs complex; r 0795 5 fwd complex; r 0795 5 rvs complex; r 0796 1 fwd complex; r 0796 1 rvs complex; r 0796 2 fwd complex; r 0796 2 rvs complex; r 0796 3 fwd complex; r 0796 3 rvs complex; r 0796 4 fwd complex; r 0796 4 rvs complex; r 0796 5 fwd complex; r 0796 5 rvs complex; r 0797 1 fwd complex; r 0797 1 rvs complex; r 0797 2 fwd complex; r 0797 2 rvs complex; r 0797 3 fwd complex; r 0797 3 rvs complex; r 0797 4 fwd complex; r 0797 4 rvs complex; r 0797 5 fwd complex; r 0797 5 rvs complex; r 0798 1 complex; r 0798 2 complex; r 0798 3 complex; r 0798 4 complex; r 0799 complex; r 0800 1 fwd complex; r 0800 1 rvs complex; r 0800 2 fwd complex; r 0800 2 rvs complex; r 0800 3 fwd complex; r 0800 3 rvs complex; r 0800 4 fwd complex; r 0800 4 rvs complex; r 0801 1 fwd complex; r 0801 1 rvs complex; r 0801 2 fwd complex; r 0801 2 rvs complex; r 0801 3 fwd complex; r 0801 3 rvs complex; r 0801 4 fwd complex; r 0801 4 rvs complex; r 0801 5 fwd complex; r 0801 5 rvs complex; r 0802 1 fwd complex; r 0802 1 rvs complex; r 0802 2 fwd complex; r 0802 2 rvs complex; r 0802 3 fwd complex; r 0802 3 rvs complex; r 0802 4 fwd complex; r 0802 4 rvs complex; r 0802 5 fwd complex; r 0802 5 rvs complex; r 0803 1 fwd complex; r 0803 1 rvs complex; r 0803 2 fwd complex; r 0803 2 rvs complex; r 0803 3 fwd complex; r 0803 3 rvs complex; r 0803 4 fwd complex; r 0803 4 rvs complex; r 0803 5 fwd complex; r 0803 5 rvs complex; r 0804 1 fwd complex; r 0804 1 rvs complex; r 0804 2 fwd complex.

Boundary reactions, cytoplasm, leaves the system: r 0804 2 rvs complex; r 0804 3 fwd complex; r 0804 3 rvs complex; r 0804 4 fwd complex; r 0804 4 rvs complex; r 0804 5 fwd complex; r 0804 5 rvs complex; r 0805 complex; r 0806 complex; r 0807 1 complex; r 0807 2 complex; r 0807 3 complex; r 0807 4 complex; r 0808 fwd complex; r 0808 rvs complex; r 0809 fwd complex; r 0809 rvs complex; r 0810 1 fwd complex; r 0810 1 rvs complex; r 0810 2 fwd complex; r 0810 2 rvs complex; r 0811 1 complex; r 0811 2 complex; r 0812 complex; r 0813 complex; r 0814 complex; r 0815 complex; r 0816 complex; r 0817 complex; r 0818 complex; r 0819 complex; r 0820 complex; r 0821 complex; r 0822 complex; r 0823 1 fwd complex; r 0823 1 rvs complex; r 0823 2 fwd complex; r 0823 2 rvs complex; r 0824 1 complex; r 0824 2 complex; r 0825 complex; r 0826 complex; r 0827 fwd complex; r 0827 rvs complex; r 0828 complex; r 0829 fwd complex; r 0829 rvs complex; r 0830 complex; r 0831 complex; r 0832 1 fwd complex; r 0832 1 rvs complex; r 0832 2 fwd complex; r 0832 2 rvs complex; r 0833 complex; r 0834 1 complex; r 0834 2 complex; r 0834 3 complex; r 0834 4 complex; r 0834 5 complex; r 0835 1 complex; r 0835 2 complex; r 0835 3 complex; r 0835 4 complex; r 0836 complex; r 0837 complex; r 0838 1 complex; r 0838 2 complex; r 0838 3 complex; r 0838 4 complex; r 0838 5 complex; r 0839 fwd complex; r 0839 rvs complex; r 0840 fwd complex; r 0840 rvs complex; r 0841 complex; r 0842 fwd complex; r 0842 rvs complex; r 0843 fwd complex; r 0843 rvs complex; r 0844 complex; r 0845 complex; r 0846 complex; r 0847 complex; r 0848 fwd complex; r 0848 rvs complex; r 0849 1 complex; r 0849 2 complex; r 0850 1 complex; r 0850 2 complex; r 0851 complex; r 0852 complex; r 0853 fwd complex; r 0853 rvs complex; r 0854 1 complex; r 0854 2 complex; r 0855 1 complex; r 0855 2 complex; r 0855 3 complex; r 0856 1 complex; r 0856 2 complex; r 0856 3 complex; r 0857 1 complex; r 0857 2 complex; r 0857 3 complex; r 0858 1 fwd complex; r 0858 1 rvs complex; r 0858 2 fwd complex; r 0858 2 rvs complex; r 0859 1 complex; r 0859 2 complex; r 0860 fwd complex; r 0860 rvs complex; r 0861 1 complex; r 0861 2 complex; r 0862 1 complex; r 0862 2 complex; r 0863 complex; r 0864 complex; r 0865 complex; r 0866 fwd complex; r 0866 rvs complex; r 0867 complex; r 0868 complex; r 0869 complex; r 0870 complex; r 0871 complex; r 0872 complex; r 0873 fwd complex; r 0873 rvs complex; r 0874 fwd complex; r 0874 rvs complex; r 0875 fwd complex; r 0875 rvs complex; r 0876 fwd complex; r 0876 rvs complex; r 0877 fwd complex; r 0877 rvs complex; r 0878 fwd complex; r 0878 rvs complex; r 0879 fwd complex; r 0879 rvs complex; r 0880 fwd complex; r 0880 rvs complex; r 0881 fwd complex; r 0881 rvs complex; r 0882 fwd complex; r 0882 rvs complex; r 0883 fwd complex; r 0883 rvs complex; r 0884 fwd complex.

Boundary reactions, cytoplasm, leaves the system: r 0884 rvs complex; r 0885 fwd complex; r 0885 rvs complex; r 0886 fwd complex; r 0886 rvs complex; r 0887 fwd complex; r 0887 rvs complex; r 0888 fwd complex; r 0888 rvs complex; r 0889 fwd complex; r 0889 rvs complex; r 0890 fwd complex; r 0890 rvs complex; r 0891 fwd complex; r 0891 rvs complex; r 0892 fwd complex; r 0892 rvs complex; r 0893 fwd complex; r 0893 rvs complex; r 0894 fwd complex; r 0894 rvs complex; r 0895 fwd complex; r 0895 rvs complex; r 0896 fwd complex; r 0896 rvs complex; r 0897 fwd complex; r 0897 rvs complex; r 0898 1 fwd complex; r 0898 1 rvs complex; r 0898 2 fwd complex; r 0898 2 rvs complex; r 0899 fwd complex; r 0899 rvs complex; r 0900 1 fwd complex; r 0900 1 rvs complex; r 0900 2 fwd complex; r 0900 2 rvs complex; r 0900 3 fwd complex; r 0900 3 rvs complex; r 0901 1 fwd complex; r 0901 1 rvs complex; r 0901 2 fwd complex; r 0901 2 rvs complex; r 0901 3 fwd complex; r 0901 3 rvs complex; r 0902 1 fwd complex; r 0902 1 rvs complex; r 0902 2 fwd complex; r 0902 2 rvs complex; r 0902 3 fwd complex; r 0902 3 rvs complex; r 0903 1 fwd complex; r 0903 1 rvs complex; r 0903 2 fwd complex; r 0903 2 rvs complex; r 0903 3 fwd complex; r 0903 3 rvs complex; r 0904 fwd complex; r 0904 rvs complex; r 0905 fwd complex; r 0905 rvs complex; r 0906 1 fwd complex; r 0906 1 rvs complex; r 0906 2 fwd complex; r 0906 2 rvs complex; r 0907 1 fwd complex; r 0907 1 rvs complex; r 0907 2 fwd complex; r 0907 2 rvs complex; r 0908 1 fwd complex; r 0908 1 rvs complex; r 0908 2 fwd complex; r 0908 2 rvs complex; r 0908 3 fwd complex; r 0908 3 rvs complex; r 0908 4 fwd complex; r 0908 4 rvs complex; r 0908 5 fwd complex; r 0908 5 rvs complex; r 0909 fwd complex; r 0909 rvs complex; r 0910 complex; r 0911 complex; r 0912 complex; r 0913 complex; r 0914 complex; r 0915 complex; r 0916 complex; r 0917 complex; r 0918 complex; r 0919 complex; r 0920 complex; r 0921 1 complex; r 0921 2 complex; r 0922 complex; r 0923 complex; r 0924 1 fwd complex; r 0924 1 rvs complex; r 0924 2 fwd complex; r 0924 2 rvs complex; r 0925 1 complex; r 0925 2 complex; r 0926 1 complex; r 0926 2 complex; r 0927 complex; r 0928 complex; r 0929 complex; r 0930 complex; r 0931 1 fwd complex; r 0931 1 rvs complex; r 0931 2 fwd complex; r 0931 2 rvs complex; r 0932 complex; r 0933 complex; r 0934 complex; r 0935 complex; r 0936 1 complex; r 0936 2 complex; r 0937 complex; r 0938 complex; r 0939 complex; r 0940 fwd complex; r 0940 rvs complex; r 0941 fwd complex; r 0941 rvs complex; r 0942 fwd complex; r 0942 rvs complex; r 0943 fwd complex; r 0943 rvs complex; r 0944 1 complex; r 0944 2 complex; r 0945 complex; r 0946 complex; r 0947 1 complex; r 0947 2 complex; r 0948 1 complex; r 0948 2 complex; r 0949 1 complex; r 0949 2 complex; r 0950 complex; r 0951 complex; r 0953 1 complex; r 0953 2 complex; r 0954 complex; r 0955 complex; r 0956 complex; r 0957 complex; r 0958 complex; r 0959 complex; r 0960 fwd complex.

Boundary reactions, cytoplasm, leaves the system: r 0960 rvs complex; r 0961 fwd complex; r 0961 rvs complex; r 0962 fwd complex; r 0962 rvs complex; r 0963 1 complex; r 0963 2 complex; r 0964 complex; r 0965 1 complex; r 0965 2 complex; r 0966 complex; r 0967 1 complex; r 0967 2 complex; r 0968 complex; r 0969 complex; r 0970 1 complex; r 0970 2 complex; r 0971 complex; r 0972 complex; r 0973 fwd complex; r 0973 rvs complex; r 0974 complex; r 0975 complex; r 0976 complex; r 0977 1 complex; r 0977 2 complex; r 0978 complex; r 0979 complex; r 0980 1 fwd complex; r 0980 1 rvs complex; r 0980 2 fwd complex; r 0980 2 rvs complex; r 0980 3 fwd complex; r 0980 3 rvs complex; r 0981 complex; r 0982 1 complex; r 0982 2 complex; r 0982 3 complex; r 0983 fwd complex; r 0983 rvs complex; r 0984 fwd complex; r 0984 rvs complex; r 0985 fwd complex; r 0985 rvs complex; r 0986 fwd complex; r 0986 rvs complex; r 0987 fwd complex; r 0987 rvs complex; r 0988 complex; r 0989 1 fwd complex; r 0989 1 rvs complex; r 0989 2 fwd complex; r 0989 2 rvs complex; r 0990 complex; r 0991 1 complex; r 0991 2 complex; r 0992 complex; r 0993 complex; r 0994 complex; r 0995 complex; r 0996 complex; r 0997 complex; r 0998 complex; r 0999 complex; r 1000 complex; r 1001 1 fwd complex; r 1001 1 rvs complex; r 1001 2 fwd complex; r 1001 2 rvs complex; r 1002 complex; r 1003 complex; r 1004 complex; r 1005 complex; r 1006 complex; r 1007 complex; r 1008 1 complex; r 1008 2 complex; r 1009 1 complex; r 1009 2 complex; r 1010 fwd complex; r 1010 rvs complex; r 1011 1 fwd complex; r 1011 1 rvs complex; r 1011 2 fwd complex; r 1011 2 rvs complex; r 1012 1 fwd complex; r 1012 1 rvs complex; r 1012 2 fwd complex; r 1012 2 rvs complex; r 1013 1 fwd complex; r 1013 1 rvs complex; r 1013 2 fwd complex; r 1013 2 rvs complex; r 1014 1 fwd complex; r 1014 1 rvs complex; r 1014 2 fwd complex; r 1014 2 rvs complex; r 1015 fwd complex; r 1015 rvs complex; r 1016 fwd complex; r 1016 rvs complex; r 1017 complex; r 1018 complex; r 1019 complex; r 1020 1 fwd complex; r 1020 1 rvs complex; r 1020 2 fwd complex; r 1020 2 rvs complex; r 1021 1 fwd complex; r 1021 1 rvs complex; r 1021 2 fwd complex; r 1021 2 rvs complex; r 1021 3 fwd complex; r 1021 3 rvs complex; r 1021 4 fwd complex; r 1021 4 rvs complex; r 1021 5 fwd complex; r 1021 5 rvs complex; r 1021 6 fwd complex; r 1021 6 rvs complex; r 1021 7 fwd complex; r 1021 7 rvs complex; r 1022 fwd complex; r 1022 rvs complex; r 1023 complex; r 1024 1 complex; r 1024 2 complex; r 1025 complex; r 1026 complex; r 1027 complex; r 1028 complex; r 1029 fwd complex; r 1029 rvs complex; r 1030 fwd complex; r 1030 rvs complex; r 1031 complex; r 1032 complex; r 1033 complex; r 1034 complex; r 1035 complex; r 1036 complex; r 1037 1 complex; r 1037 2 complex; r 1038 1 fwd complex; r 1038 1 rvs complex; r 1038 2 fwd complex; r 1038 2 rvs complex; r 1038 3 fwd complex; r 1038 3 rvs complex; r 1039 1 fwd complex.

Boundary reactions, cytoplasm, leaves the system: r 1039 1 rvs complex; r 1039 2 fwd complex; r 1039 2 rvs complex; r 1039 3 fwd complex; r 1039 3 rvs complex; r 1040 1 fwd complex; r 1040 1 rvs complex; r 1040 2 fwd complex; r 1040 2 rvs complex; r 1040 3 fwd complex; r 1040 3 rvs complex; r 1040 4 fwd complex; r 1040 4 rvs complex; r 1041 complex; r 1042 complex; r 1043 complex; r 1044 complex; r 1045 complex; r 1046 fwd complex; r 1046 rvs complex; r 1047 complex; r 1048 complex; r 1049 complex; r 1050 complex; r 1051 complex; r 1052 complex; r 1053 complex; r 1054 complex; r 1055 fwd complex; r 1055 rvs complex; r 1056 1 complex; r 1056 2 complex; r 1057 1 complex; r 1057 2 complex; r 1058 complex; r 1059 complex; r 1060 complex; r 1061 complex; r 1062 fwd complex; r 1062 rvs complex; r 1063 fwd complex; r 1063 rvs complex; r 1064 fwd complex; r 1064 rvs complex; r 1065 fwd complex; r 1065 rvs complex; r 1066 fwd complex; r 1066 rvs complex; r 1067 fwd complex; r 1067 rvs complex; r 1068 1 fwd complex; r 1068 1 rvs complex; r 1068 2 fwd complex; r 1068 2 rvs complex; r 1069 complex; r 1070 complex; r 1071 fwd complex; r 1071 rvs complex; r 1072 1 fwd complex; r 1072 1 rvs complex; r 1072 2 fwd complex; r 1072 2 rvs complex; r 1073 1 complex; r 1073 2 complex; r 1074 1 complex; r 1074 2 complex; r 1075 1 fwd complex; r 1075 1 rvs complex; r 1075 2 fwd complex; r 1075 2 rvs complex; r 1075 3 fwd complex; r 1075 3 rvs complex; r 1075 4 fwd complex; r 1075 4 rvs complex; r 1076 fwd complex; r 1076 rvs complex; r 1077 fwd complex; r 1077 rvs complex; r 1078 fwd complex; r 1078 rvs complex; r 1079 fwd complex; r 1079 rvs complex; r 1080 fwd complex; r 1080 rvs complex; r 1081 1 fwd complex; r 1081 1 rvs complex; r 1081 2 fwd complex; r 1081 2 rvs complex; r 1082 1 fwd complex; r 1082 1 rvs complex; r 1082 2 fwd complex; r 1082 2 rvs complex; r 1082 3 fwd complex; r 1082 3 rvs complex; r 1082 4 fwd complex; r 1082 4 rvs complex; r 1083 1 fwd complex; r 1083 1 rvs complex; r 1083 2 fwd complex; r 1083 2 rvs complex; r 1083 3 fwd complex; r 1083 3 rvs complex; r 1083 4 fwd complex; r 1083 4 rvs complex; r 1083 5 fwd complex; r 1083 5 rvs complex; r 1084 1 fwd complex; r 1084 1 rvs complex; r 1084 2 fwd complex; r 1084 2 rvs complex; r 1084 3 fwd complex; r 1084 3 rvs complex; r 1084 4 fwd complex; r 1084 4 rvs complex; r 1084 5 fwd complex; r 1084 5 rvs complex; r 1084 6 fwd complex; r 1084 6 rvs complex; r 1085 1 fwd complex; r 1085 1 rvs complex; r 1085 2 fwd complex; r 1085 2 rvs complex; r 1086 fwd complex; r 1086 rvs complex; r 1087 fwd complex; r 1087 rvs complex; r 1088 fwd complex; r 1088 rvs complex; r 1089 complex; r 1090 1 complex; r 1090 2 complex; r 1090 3 complex; r 1090 4 complex; r 1091 1 fwd complex; r 1091 1 rvs complex; r 1091 2 fwd complex; r 1091 2 rvs complex; r 1091 3 fwd complex; r 1091 3 rvs complex; r 1091 4 fwd complex; r 1091 4 rvs complex; r 1091 5 fwd complex; r 1091 5 rvs complex; r 1092 1 fwd complex; r 1092 1 rvs complex; r 1092 2 fwd complex; r 1092 2 rvs complex; r 1092 3 fwd complex; r 1092 3 rvs complex; r 1092 4 fwd complex.

Boundary reactions, cytoplasm, leaves the system: r 1092 4 rvs complex; r 1092 5 fwd complex; r 1092 5 rvs complex; r 1093 1 fwd complex; r 1093 1 rvs complex; r 1093 2 fwd complex; r 1093 2 rvs complex; r 1093 3 fwd complex; r 1093 3 rvs complex; r 1093 4 fwd complex; r 1093 4 rvs complex; r 1093 5 fwd complex; r 1093 5 rvs complex; r 1094 1 fwd complex; r 1094 1 rvs complex; r 1094 2 fwd complex; r 1094 2 rvs complex; r 1094 3 fwd complex; r 1094 3 rvs complex; r 1094 4 fwd complex; r 1094 4 rvs complex; r 1094 5 fwd complex; r 1094 5 rvs complex; r 1095 complex; r 1096 1 fwd complex; r 1096 1 rvs complex; r 1096 2 fwd complex; r 1096 2 rvs complex; r 1097 complex; r 1098 complex; r 1099 complex; r 1100 complex; r 1101 1 complex; r 1101 2 complex; r 1102 complex; r 1103 1 complex; r 1103 2 complex; r 1104 complex; r 1105 complex; r 1106 1 complex; r 1106 2 complex; r 1107 1 complex; r 1107 2 complex; r 1108 1 complex; r 1108 2 complex; r 1108 3 complex; r 1109 1 complex; r 1109 2 complex; r 1110 1 complex; r 1110 2 complex; r 1111 1 complex; r 1111 2 complex; r 1112 1 complex; r 1112 2 complex; r 1113 1 complex; r 1113 2 complex; r 1117 fwd complex; r 1117 rvs complex; r 1118 fwd complex; r 1118 rvs complex; r 1119 fwd complex; r 1119 rvs complex; r 1120 1 fwd complex; r 1120 1 rvs complex; r 1120 2 fwd complex; r 1120 2 rvs complex; r 1121 1 complex; r 1121 2 complex; r 1121 3 complex; r 1121 4 complex; r 1121 5 complex; r 1121 6 complex; r 1121 7 complex; r 1121 8 complex; r 1122 complex; r 1123 complex; r 1124 1 fwd complex; r 1124 1 rvs complex; r 1124 2 fwd complex; r 1124 2 rvs complex; r 1124 3 fwd complex; r 1124 3 rvs complex; r 1125 1 fwd complex; r 1125 1 rvs complex; r 1125 2 fwd complex; r 1125 2 rvs complex; r 1125 3 fwd complex; r 1125 3 rvs complex; r 1126 complex; r 1127 complex; r 1128 complex; r 1129 1 complex; r 1129 2 complex; r 1130 1 complex; r 1130 2 complex; r 1131 1 fwd complex; r 1131 1 rvs complex; r 1131 2 fwd complex; r 1131 2 rvs complex; r 1132 fwd complex; r 1132 rvs complex; r 1133 complex; r 1134 complex; r 1135 complex; r 1136 1 fwd complex; r 1136 1 rvs complex; r 1136 2 fwd complex; r 1136 2 rvs complex; r 1136 3 fwd complex; r 1136 3 rvs complex; r 1136 4 fwd complex; r 1136 4 rvs complex; r 1136 5 fwd complex; r 1136 5 rvs complex; r 1136 6 fwd complex; r 1136 6 rvs complex; r 1136 7 fwd complex; r 1136 7 rvs complex; r 1137 complex; r 1138 1 complex; r 1138 2 complex; r 1138 3 complex; r 1139 1 complex; r 1139 2 complex; r 1139 3 complex; r 1140 1 complex; r 1140 2 complex; r 1141 1 fwd complex; r 1141 1 rvs complex; r 1141 2 fwd complex; r 1141 2 rvs complex; r 1142 complex; r 1143 complex; r 1144 complex; r 1145 1 complex; r 1145 2 complex; r 1145 3 complex; r 1145 4 complex; r 1145 5 complex; r 1145 6 complex; r 1145 7 complex; r 1146 1 complex; r 1146 2 complex; r 1146 3 complex; r 1146 4 complex; r 1146 5 complex; r 1146 6 complex; r 1146 7 complex; r 1147 complex; r 1148 1 complex.

Boundary reactions, cytoplasm, leaves the system: r 1148 2 complex; r 1148 3 complex; r 1148 4 complex; r 1148 5 complex; r 1148 6 complex; r 1148 7 complex; r 1149 1 complex; r 1149 2 complex; r 1149 3 complex; r 1149 4 complex; r 1149 5 complex; r 1149 6 complex; r 1149 7 complex; r 1150 complex; r 1151 fwd complex; r 1151 rvs complex; r 1152 complex; r 1153 complex; r 1154 complex; r 1155 complex; r 1156 complex; r 1157 1 complex; r 1157 2 complex; r 1158 fwd complex; r 1158 rvs complex; r 1159 1 fwd complex; r 1159 1 rvs complex; r 1159 2 fwd complex; r 1159 2 rvs complex; r 1160 complex; r 1161 complex; r 1162 fwd complex; r 1162 rvs complex; r 1163 complex; r 1164 complex; r 1165 complex; r 1166 1 fwd complex; r 1166 1 rvs complex; r 1166 2 fwd complex; r 1166 2 rvs complex; r 1166 3 fwd complex; r 1166 3 rvs complex; r 1167 1 fwd complex; r 1167 1 rvs complex; r 1167 2 fwd complex; r 1167 2 rvs complex; r 1168 fwd complex; r 1168 rvs complex; r 1169 complex; r 1170 complex; r 1171 fwd complex; r 1171 rvs complex; r 1172 1 complex; r 1172 2 complex; r 1173 1 fwd complex; r 1173 1 rvs complex; r 1173 2 fwd complex; r 1173 2 rvs complex; r 1173 3 fwd complex; r 1173 3 rvs complex; r 1173 4 fwd complex; r 1173 4 rvs complex; r 1173 5 fwd complex; r 1173 5 rvs complex; r 1173 6 fwd complex; r 1173 6 rvs complex; r 1173 7 fwd complex; r 1173 7 rvs complex; r 1174 complex; r 1175 1 fwd complex; r 1175 1 rvs complex; r 1175 2 fwd complex; r 1175 2 rvs complex; r 1176 1 fwd complex; r 1176 1 rvs complex; r 1176 2 fwd complex; r 1176 2 rvs complex; r 1176 3 fwd complex; r 1176 3 rvs complex; r 1176 4 fwd complex; r 1176 4 rvs complex; r 1176 5 fwd complex; r 1176 5 rvs complex; r 1176 6 fwd complex; r 1176 6 rvs complex; r 1177 fwd complex; r 1177 rvs complex; r 1178 fwd complex; r 1178 rvs complex; r 1179 fwd complex; r 1179 rvs complex; r 1180 1 complex; r 1180 2 complex; r 1180 3 complex; r 1181 complex; r 1182 fwd complex; r 1182 rvs complex; r 1183 complex; r 1184 complex; r 1185 fwd complex; r 1185 rvs complex; r 1186 complex; r 1187 complex; r 1188 fwd complex; r 1188 rvs complex; r 1189 complex; r 1190 fwd complex; r 1190 rvs complex; r 1191 1 complex; r 1191 2 complex; r 1191 3 complex; r 1192 1 complex; r 1192 2 complex; r 1193 1 complex; r 1193 2 complex; r 1194 1 complex; r 1194 2 complex; r 1194 3 complex; r 1195 complex; r 1196 complex; r 1197 complex; r 1198 complex; r 1199 complex; r 1200 1 complex; r 1200 2 complex; r 1200 3 complex; r 1201 1 complex; r 1201 2 complex; r 1202 complex; r 1203 complex; r 1204 complex; r 1205 1 complex; r 1205 2 complex; r 1206 1 complex; r 1206 2 complex; r 1207 fwd complex; r 1207 rvs complex; r 1208 fwd complex; r 1208 rvs complex; r 1209 complex; r 1210 complex; r 1211 complex; r 1212 fwd complex; r 1212 rvs complex; r 1213 fwd complex; r 1213 rvs complex; r 1214 complex; r 1215 complex; r 1216 complex; r 1217 fwd complex.

Boundary reactions, cytoplasm, leaves the system: r 1217 rvs complex; r 1218 1 complex; r 1218 2 complex; r 1218 3 complex; r 1220 1 complex; r 1220 2 complex; r 1220 3 complex; r 1220 4 complex; r 1220 5 complex; r 1221 1 complex; r 1221 2 complex; r 1221 3 complex; r 1221 4 complex; r 1222 1 complex; r 1222 2 complex; r 1222 3 complex; r 1222 4 complex; r 1222 5 complex; r 1223 1 complex; r 1223 10 complex; r 1223 11 complex; r 1223 12 complex; r 1223 13 complex; r 1223 14 complex; r 1223 15 complex; r 1223 16 complex; r 1223 17 complex; r 1223 18 complex; r 1223 19 complex; r 1223 2 complex; r 1223 20 complex; r 1223 3 complex; r 1223 4 complex; r 1223 5 complex; r 1223 6 complex; r 1223 7 complex; r 1223 8 complex; r 1223 9 complex; r 1224 1 complex; r 1224 2 complex; r 1224 3 complex; r 1224 4 complex; r 1225 1 complex; r 1225 10 complex; r 1225 11 complex; r 1225 12 complex; r 1225 13 complex; r 1225 14 complex; r 1225 15 complex; r 1225 16 complex; r 1225 17 complex; r 1225 18 complex; r 1225 19 complex; r 1225 2 complex; r 1225 20 complex; r 1225 3 complex; r 1225 4 complex; r 1225 5 complex; r 1225 6 complex; r 1225 7 complex; r 1225 8 complex; r 1225 9 complex; r 1226 1 complex; r 1226 2 complex; r 1226 3 complex; r 1226 4 complex; r 1227 1 complex; r 1227 10 complex; r 1227 11 complex; r 1227 12 complex; r 1227 13 complex; r 1227 14 complex; r 1227 15 complex; r 1227 16 complex; r 1227 17 complex; r 1227 18 complex; r 1227 19 complex; r 1227 2 complex; r 1227 3 complex; r 1227 4 complex; r 1227 5 complex; r 1227 6 complex; r 1227 7 complex; r 1227 8 complex; r 1227 9 complex; r 1228 1 complex; r 1228 2 complex; r 1228 3 complex; r 1229 1 complex; r 1229 10 complex; r 1229 11 complex; r 1229 12 complex; r 1229 13 complex; r 1229 14 complex; r 1229 15 complex; r 1229 16 complex; r 1229 17 complex; r 1229 18 complex; r 1229 19 complex; r 1229 2 complex; r 1229 3 complex; r 1229 4 complex; r 1229 5 complex; r 1229 6 complex; r 1229 7 complex; r 1229 8 complex; r 1229 9 complex; r 1230 1 complex; r 1230 2 complex; r 1230 3 complex; r 1231 1 complex; r 1231 10 complex; r 1231 11 complex; r 1231 12 complex; r 1231 13 complex; r 1231 14 complex; r 1231 15 complex; r 1231 16 complex; r 1231 17 complex; r 1231 18 complex; r 1231 19 complex; r 1231 2 complex; r 1231 3 complex; r 1231 4 complex; r 1231 5 complex; r 1231 6 complex; r 1231 7 complex; r 1231 8 complex; r 1231 9 complex; r 1232 1 complex; r 1232 2 complex; r 1232 3 complex; r 1232 4 complex; r 1232 5 complex; r 1233 1 complex; r 1233 2 complex; r 1233 3 complex; r 1233 4 complex; r 1234 1 complex; r 1234 2 complex; r 1234 3 complex; r 1234 4 complex; r 1234 5 complex; r 1235 1 complex; r 1235 2 complex; r 1235 3 complex; r 1235 4 complex; r 1236 1 complex; r 1236 2 complex; r 1236 3 complex.

Boundary reactions, cytoplasm, leaves the system: r 1236 4 complex; r 1236 5 complex; r 1237 1 complex; r 1237 2 complex; r 1237 3 complex; r 1237 4 complex; r 1238 1 complex; r 1238 2 complex; r 1238 3 complex; r 1238 4 complex; r 1238 5 complex; r 1239 1 complex; r 1239 2 complex; r 1239 3 complex; r 1239 4 complex; r 1240 1 complex; r 1240 2 complex; r 1240 3 complex; r 1240 4 complex; r 1240 5 complex; r 1241 1 complex; r 1241 2 complex; r 1241 3 complex; r 1241 4 complex; r 1242 complex; r 1243 1 complex; r 1243 10 complex; r 1243 2 complex; r 1243 3 complex; r 1243 4 complex; r 1243 5 complex; r 1243 6 complex; r 1243 7 complex; r 1243 8 complex; r 1243 9 complex; r 1244 1 complex; r 1244 2 complex; r 1244 3 complex; r 1244 4 complex; r 1244 5 complex; r 1245 1 complex; r 1245 2 complex; r 1245 3 complex; r 1245 4 complex; r 1246 1 complex; r 1246 2 complex; r 1246 3 complex; r 1246 4 complex; r 1246 5 complex; r 1247 1 complex; r 1247 2 complex; r 1247 3 complex; r 1247 4 complex; r 1248 1 complex; r 1248 10 complex; r 1248 2 complex; r 1248 3 complex; r 1248 4 complex; r 1248 5 complex; r 1248 6 complex; r 1248 7 complex; r 1248 8 complex; r 1248 9 complex; r 1249 1 complex; r 1249 2 complex; r 1249 3 complex; r 1249 4 complex; r 1250 1 complex; r 1250 2 complex; r 1250 3 complex; r 1250 4 complex; r 1250 5 complex; r 1251 1 complex; r 1251 2 complex; r 1251 3 complex; r 1251 4 complex; r 1252 1 complex; r 1252 2 complex; r 1252 3 complex; r 1252 4 complex; r 1252 5 complex; r 1253 1 complex; r 1253 2 complex; r 1253 3 complex; r 1253 4 complex; r 1254 1 complex; r 1254 2 complex; r 1254 3 complex; r 1254 4 complex; r 1254 5 complex; r 1255 1 complex; r 1255 2 complex; r 1255 3 complex; r 1255 4 complex; r 1256 1 complex; r 1256 10 complex; r 1256 11 complex; r 1256 2 complex; r 1256 3 complex; r 1256 4 complex; r 1256 5 complex; r 1256 6 complex; r 1256 7 complex; r 1256 8 complex; r 1256 9 complex; r 1257 1 complex; r 1257 2 complex; r 1257 3 complex; r 1257 4 complex; r 1258 1 complex; r 1258 2 complex; r 1258 3 complex; r 1258 4 complex; r 1258 5 complex; r 1259 1 complex; r 1259 2 complex; r 1259 3 complex; r 1259 4 complex; r 1260 1 complex; r 1260 10 complex; r 1260 2 complex; r 1260 3 complex; r 1260 4 complex; r 1260 5 complex; r 1260 6 complex; r 1260 7 complex; r 1260 8 complex; r 1260 9 complex; r 1261 1 complex; r 1261 2 complex; r 1261 3 complex; r 1261 4 complex; r 1262 1 complex; r 1262 2 complex; r 1262 3 complex; r 1262 4 complex; r 1262 5 complex; r 1263 1 complex; r 1263 2 complex; r 1263 3 complex; r 1263 4 complex; r 1264 1 complex; r 1264 2 complex; r 1264 3 complex; r 1264 4 complex; r 1264 5 complex; r 1265 1 complex; r 1265 2 complex; r 1265 3 complex; r 1265 4 complex.

Boundary reactions, cytoplasm, leaves the system: r 1266 1 complex; r 1266 2 complex; r 1266 3 complex; r 1266 4 complex; r 1266 5 complex; r 1267 1 complex; r 1267 2 complex; r 1267 3 complex; r 1267 4 complex; r 1268 1 complex; r 1268 2 complex; r 1268 3 complex; r 1268 4 complex; r 1268 5 complex; r 1269 1 complex; r 1269 2 complex; r 1269 3 complex; r 1269 4 complex; r 1270 1 complex; r 1270 2 complex; r 1270 3 complex; r 1270 4 complex; r 1270 5 complex; r 1271 1 complex; r 1271 2 complex; r 1271 3 complex; r 1271 4 complex; r 1272 1 complex; r 1272 2 complex; r 1272 3 complex; r 1272 4 complex; r 1272 5 complex; r 1273 1 complex; r 1273 2 complex; r 1273 3 complex; r 1273 4 complex; r 1274 1 complex; r 1274 2 complex; r 1274 3 complex; r 1274 4 complex; r 1274 5 complex; r 1275 1 complex; r 1275 2 complex; r 1275 3 complex; r 1275 4 complex; r 1276 1 complex; r 1276 2 complex; r 1276 3 complex; r 1276 4 complex; r 1276 5 complex; r 1277 1 complex; r 1277 2 complex; r 1277 3 complex; r 1277 4 complex; r 1277 5 complex; r 1278 1 complex; r 1278 2 complex; r 1278 3 complex; r 1278 4 complex; r 1278 5 complex; r 1279 1 complex; r 1279 2 complex; r 1279 3 complex; r 1280 1 complex; r 1280 10 complex; r 1280 11 complex; r 1280 12 complex; r 1280 13 complex; r 1280 14 complex; r 1280 15 complex; r 1280 16 complex; r 1280 17 complex; r 1280 18 complex; r 1280 19 complex; r 1280 2 complex; r 1280 3 complex; r 1280 4 complex; r 1280 5 complex; r 1280 6 complex; r 1280 7 complex; r 1280 8 complex; r 1280 9 complex; r 1281 complex; r 1282 1 complex; r 1282 2 complex; r 1282 3 complex; r 1282 4 complex; r 1282 5 complex; r 1283 1 complex; r 1283 2 complex; r 1283 3 complex; r 1283 4 complex; r 1284 1 complex; r 1284 2 complex; r 1284 3 complex; r 1284 4 complex; r 1284 5 complex; r 1285 1 complex; r 1285 2 complex; r 1285 3 complex; r 1285 4 complex; r 1286 1 complex; r 1286 2 complex; r 1286 3 complex; r 1287 1 complex; r 1287 10 complex; r 1287 11 complex; r 1287 12 complex; r 1287 13 complex; r 1287 14 complex; r 1287 15 complex; r 1287 16 complex; r 1287 17 complex; r 1287 18 complex; r 1287 19 complex; r 1287 2 complex; r 1287 3 complex; r 1287 4 complex; r 1287 5 complex; r 1287 6 complex; r 1287 7 complex; r 1287 8 complex; r 1287 9 complex; r 1288 1 complex; r 1288 2 complex; r 1288 3 complex; r 1288 4 complex; r 1288 5 complex; r 1289 1 complex; r 1289 2 complex; r 1289 3 complex; r 1290 1 complex; r 1290 10 complex; r 1290 11 complex; r 1290 12 complex; r 1290 13 complex; r 1290 14 complex; r 1290 15 complex; r 1290 16 complex; r 1290 17 complex; r 1290 18 complex; r 1290 19 complex; r 1290 2 complex; r 1290 3 complex; r 1290 4 complex; r 1290 5 complex; r 1290 6 complex; r 1290 7 complex; r 1290 8 complex; r 1290 9 complex.

Boundary reactions, cytoplasm, leaves the system: r 1291 complex; r 1292 complex; r 1293 1 complex; r 1293 2 complex; r 1293 3 complex; r 1293 4 complex; r 1294 1 complex; r 1294 2 complex; r 1294 3 complex; r 1294 4 complex; r 1294 5 complex; r 1295 1 complex; r 1295 2 complex; r 1295 3 complex; r 1295 4 complex; r 1296 1 complex; r 1296 2 complex; r 1296 3 complex; r 1297 1 complex; r 1297 10 complex; r 1297 2 complex; r 1297 3 complex; r 1297 4 complex; r 1297 5 complex; r 1297 6 complex; r 1297 7 complex; r 1297 8 complex; r 1297 9 complex; r 1298 complex; r 1299 1 complex; r 1299 2 complex; r 1299 3 complex; r 1300 1 complex; r 1300 10 complex; r 1300 11 complex; r 1300 12 complex; r 1300 13 complex; r 1300 14 complex; r 1300 15 complex; r 1300 16 complex; r 1300 17 complex; r 1300 18 complex; r 1300 2 complex; r 1300 3 complex; r 1300 4 complex; r 1300 5 complex; r 1300 6 complex; r 1300 7 complex; r 1300 8 complex; r 1300 9 complex; r 1301 1 complex; r 1301 2 complex; r 1301 3 complex; r 1302 1 complex; r 1302 10 complex; r 1302 11 complex; r 1302 12 complex; r 1302 13 complex; r 1302 14 complex; r 1302 15 complex; r 1302 16 complex; r 1302 17 complex; r 1302 18 complex; r 1302 19 complex; r 1302 2 complex; r 1302 3 complex; r 1302 4 complex; r 1302 5 complex; r 1302 6 complex; r 1302 7 complex; r 1302 8 complex; r 1302 9 complex; r 1303 1 complex; r 1303 2 complex; r 1303 3 complex; r 1303 4 complex; r 1303 5 complex; r 1304 1 complex; r 1304 2 complex; r 1304 3 complex; r 1304 4 complex; r 1305 1 complex; r 1305 2 complex; r 1305 3 complex; r 1305 4 complex; r 1305 5 complex; r 1306 1 complex; r 1306 2 complex; r 1306 3 complex; r 1306 4 complex; r 1307 1 complex; r 1307 2 complex; r 1307 3 complex; r 1307 4 complex; r 1307 5 complex; r 1308 1 complex; r 1308 2 complex; r 1308 3 complex; r 1308 4 complex; r 1308 5 complex; r 1309 1 complex; r 1309 2 complex; r 1309 3 complex; r 1309 4 complex; r 1310 10 fwd complex; r 1310 10 rvs complex; r 1310 11 fwd complex; r 1310 11 rvs complex; r 1310 12 fwd complex; r 1310 12 rvs complex; r 1310 13 fwd complex; r 1310 13 rvs complex; r 1310 1 fwd complex; r 1310 1 rvs complex; r 1310 2 fwd complex; r 1310 2 rvs complex; r 1310 3 fwd complex; r 1310 3 rvs complex; r 1310 4 fwd complex; r 1310 4 rvs complex; r 1310 5 fwd complex; r 1310 5 rvs complex; r 1310 6 fwd complex; r 1310 6 rvs complex; r 1310 7 fwd complex; r 1310 7 rvs complex; r 1310 8 fwd complex; r 1310 8 rvs complex; r 1310 9 fwd complex; r 1310 9 rvs complex; r 1311 1 fwd complex; r 1311 1 rvs complex; r 1311 2 fwd complex; r 1311 2 rvs complex; r 1312 1 fwd complex; r 1312 1 rvs complex; r 1312 2 fwd complex; r 1312 2 rvs complex; r 1313 1 fwd complex; r 1313 1 rvs complex; r 1313 2 fwd complex; r 1313 2 rvs complex; r 1314 1 fwd complex; r 1314 1 rvs complex; r 1314 2 fwd complex; r 1314 2 rvs complex; r 1315 1 fwd complex; r 1315 1 rvs complex; r 1315 2 fwd complex; r 1315 2 rvs complex.